One subsystem of Path2Models BMID000000142148, a genome-scale metabolic model of Shewanella putrefaciens (strain 200): 3 reactions and 4 genes.
The model assigns no subsystems; reactions are grouped by the KEGG pathway of their KEGG reaction, so a group may be only a fragment of its pathway. Arrows are two-way because the pipeline did not curate directions.

1. succinyl-CoA:acetoacetate CoA-transferase, EC 2.8.3.5
   acetoacetate + succinyl-CoA(5-) ⇌ acetoacetyl-CoA(4-) + succinate(2-)  (intracellular)
   Genes: Sput200_1737 or Sput200_1738

2. Acetyl-CoA:acetyl-CoA C-acetyltransferase, EC 2.3.1.16, 2.3.1.9
   CoA + acetoacetyl-CoA(4-) ⇌ 2 acetyl-CoA(4-)  (intracellular)
   Genes: Sput200_1412

3. (S)-3-hydroxy-3-methylglutaryl-CoA acetoacetate-lyase (acetyl-CoA-forming), EC 4.1.3.4
   acetoacetate + acetyl-CoA(4-) ⇌ (3S)-3-hydroxy-3-methylglutaryl-CoA(5-)  (intracellular)
   Genes: Sput200_1739

Genes: Sput200_1412, Sput200_1739, Sput200_1737, Sput200_1738

Subsystem: Synthesis and degradation of ketone bodies